iAK692_autotrophy.xml (MEWorkbench/biocomponents): Purine and Pyrimidine Biosynthesis
Organism: an organism or community that the file does not name
29 reactions and 24 genes.

1. SP0334, EC 2.1.3.2
   L-aspartate + carbamoyl-phosphate -> N-carbamoyl-L-aspartate + phosphate + H+  (cytosol)
   Genes: SPLC1_S550850

2. SP0335, EC 3.5.2.3
   dihydroorotate + H2O <-> N-carbamoyl-L-aspartate + H+  (cytosol)
   Genes: SPLC1_S360640 or SPLC1_S531400

3. SP0336, EC 1.3.3.1
   dihydroorotate + O2 <-> H2O2 + orotate  (cytosol)
   Genes: SPLC1_S300840 Closed in the default model.

4. SP0337, EC 2.4.2.10
   orotidine-5'-phosphate + diphosphate <-> 5-phosphoribosyl 1-pyrophosphate + orotate  (cytosol)
   Genes: SPLC1_S204970 or SPLC1_S201230

5. SP0352, EC 2.4.2.14
   5-phosphoribosyl 1-pyrophosphate + L-glutamine + H2O -> 5-phospho-beta-D-ribosyl-amine + diphosphate + L-glutamate  (cytosol)
   Genes: SPLC1_S205470

6. SP0348, EC 6.3.4.13
   5-phospho-beta-D-ribosyl-amine + ATP + glycine <-> ADP + phosphate + 5-phospho-ribosyl-glycineamide + 2 H+  (cytosol)
   Genes: SPLC1_S541580

7. SP0350, EC 2.1.2.2
   N10-formyl-THF + 5-phospho-ribosyl-glycineamide <-> tetrahydrofolate + 5'-phosphoribosyl-N-formylglycineamide + H+  (cytosol)
   Genes: SPLC1_S130930

8. SP0349, EC 6.3.5.3
   ATP + 5'-phosphoribosyl-N-formylglycineamide + L-glutamine + H2O -> L-glutamate + ADP + phosphate + 5-phosphoribosyl-N-formylglycineamidine + 2 H+  (cytosol)
   Genes: SPLC1_S205450 or SPLC1_S082650

9. SP0351, EC 6.3.3.1
   ATP + 5-phosphoribosyl-N-formylglycineamidine -> ADP + phosphate + 5-aminoimidazole ribonucleotide + 2 H+  (cytosol)
   Genes: SPLC1_S510650

10. SP0354, EC 4.1.1.21
   5-amino-1-(5-phospho-D-ribosyl)imidazole-4-carboxylate + 2 H+ <-> 5-aminoimidazole ribonucleotide + CO2  (cytosol)
   Genes: SPLC1_S204510 and SPLC1_S040820

11. SP0357
   5-aminoimidazole ribonucleotide + ATP + HCO3- -> N5-carboxyaminoimidazole ribonucleotide + ADP + phosphate + 3 H+  (cytosol)
   Genes: SPLC1_S204510 and SPLC1_S040820

12. SP0358
   N5-carboxyaminoimidazole ribonucleotide -> 5-amino-1-(5-phospho-D-ribosyl)imidazole-4-carboxylate  (cytosol)
   Genes: SPLC1_S204510 and SPLC1_S040820

13. SP0353, EC 6.3.2.6
   ATP + 5-amino-1-(5-phospho-D-ribosyl)imidazole-4-carboxylate + L-aspartate <-> ADP + phosphate + 5'-phosphoribosyl-4-(N-succinocarboxamide)-5-aminoimidazole + 2 H+  (cytosol)
   Genes: SPLC1_S171450

14. SP0343, EC 4.3.2.2
   5'-phosphoribosyl-4-(N-succinocarboxamide)-5-aminoimidazole <-> 5-Amino-1-(5-Phospho-D-ribosyl)imidazole-4-carboxamide + fumarate  (cytosol)
   Genes: SPLC1_S034030

15. SP0346, EC 2.1.2.3
   N10-formyl-THF + 5-Amino-1-(5-Phospho-D-ribosyl)imidazole-4-carboxamide <-> tetrahydrofolate + phosphoribosyl-formamido-carboxamide  (cytosol)
   Genes: SPLC1_S060650

16. SP0347, EC 3.5.4.10
   phosphoribosyl-formamido-carboxamide <-> IMP + H2O  (cytosol)
   Genes: SPLC1_S060650

17. SP0342, EC 6.3.4.4
   L-aspartate + IMP + GTP -> adenylo-succinate + phosphate + GDP + 2 H+  (cytosol)
   Genes: SPLC1_S103260

18. SP0341, EC 4.3.2.2
   adenylo-succinate <-> fumarate + AMP  (cytosol)
   Genes: SPLC1_S034030

19. SP0345, EC 1.1.1.205
   H2O + NAD+ + IMP -> xanthosine-5-phosphate + NADH + H+  (cytosol)
   Genes: SPLC1_S550590

20. SP0344, EC 6.3.5.2
   xanthosine-5-phosphate + H2O + L-glutamine + ATP -> L-glutamate + GMP + diphosphate + AMP + 3 H+  (cytosol)
   Genes: SPLC1_S360520

21. SP0359
   xanthosine-5-phosphate + ATP + NH4+ -> L-glutamate + GMP + diphosphate + AMP + 2 H+  (cytosol)
   Genes: SPLC1_S360520

22. SP0356
   5-phospho-ribosyl-glycineamide + formate + ATP -> 5'-phosphoribosyl-N-formylglycineamide + ADP + phosphate + 2 H+  (cytosol)
   Genes: SPLC1_S130930

23. SP0338, EC 4.1.1.23
   orotidine-5'-phosphate + H+ -> CO2 + UMP  (cytosol)
   Genes: SPLC1_S201230 or SPLC1_S600370

24. SP0339, EC 6.3.4.2
   ATP + UTP + L-glutamine + H2O -> ADP + phosphate + CTP + L-glutamate + 3 H+  (cytosol)
   Genes: SPLC1_S370070

25. SP0340, EC 6.3.4.2
   ATP + UTP + NH4+ -> ADP + phosphate + CTP  (cytosol)
   Genes: SPLC1_S370070

26. SP0355, EC 3.6.1.13
   D-ribose + H2O -> AMP + 2 H+ + D-ribose-5-phosphate  (cytosol)
   Genes: SPLC1_S541080 or SPLC1_S541080

27. SP0360
   D-ribose-1-phosphate + ATP -> ribose-1,5-bisphosphate + ADP + 2 H+  (cytosol)
   Genes: unknown gene

28. SP0361
   ribose-1,5-bisphosphate + ATP -> 5-phosphoribosyl 1-pyrophosphate + ADP + H+  (cytosol)
   Genes: unknown gene

29. SP0362, EC 1.3.3.1
   dihydroorotate + ubiquinone-8 -> orotate + ubiquinol-8  (cytosol)
   Genes: SPLC1_S411610